lane122s000519_bin.1.s (franciscozorrilla/soil_auxo): Cell Envelope Biosynthesis
Organism: an organism or community that the file does not name
40 reactions and 26 genes.
The model file names no subsystems; reactions are grouped by the subsystem or pathway that their identifiers have in BiGG, VMH, KEGG or MetaCyc, so a group may be only a fragment of its pathway.

1. D-alanine-D-alanine ligase (reversible) (ALAALAr), EC 6.3.2.4
   2 D-Alanine + ATP <=> ADP + D-Alanyl-D-alanine + H+ + Phosphate  (cytosol)
   Genes: NODE_36_length_35223_cov_11_424629_24
   Rhea 11224, 11225; KEGG R01150; MetaNetX MNXR95678

2. UDP-N-acetylmuramoyl-L-alanyl-D-glutamyl-meso-2,6-diaminopimeloyl-D-alanyl-D-alanine synthetase (UGMDDS), EC 6.3.2.10
   D-Alanyl-D-alanine + ATP + UDP-N-acetylmuramoyl-L-alanyl-D-gamma-glutamyl-meso-2,6-diaminopimelate => ADP + H+ + Phosphate + UDP-N-acetylmuramoyl-L-alanyl-D-glutamyl-meso-2,6-diaminopimeloyl-D-alanyl-D-alanine  (cytosol)
   Genes: NODE_36_length_35223_cov_11_424629_23
   MetaNetX MNXR105094

3. Phospho-N-acetylmuramoyl-pentapeptide-transferase (meso-2,6-diaminopimelate) (PAPPT3), EC 2.7.8.13
   Undecaprenyl phosphate + UDP-N-acetylmuramoyl-L-alanyl-D-glutamyl-meso-2,6-diaminopimeloyl-D-alanyl-D-alanine => Undecaprenyl-diphospho-N-acetylmuramoyl-L-alanyl-D-glutamyl-meso-2,6-diaminopimeloyl-D-alanyl-D-alanine + UMP  (cytosol)
   Genes: NODE_5_length_140338_cov_10_367515_97
   MetaNetX MNXR102373

4. UDP-N-acetylglucosamine-N-acetylmuramyl-(pentapeptide)pyrophosphoryl-undecaprenol N-acetylglucosamine transferase (UAGPT3), EC 2.4.1.227
   UDP-N-acetyl-D-glucosamine + Undecaprenyl-diphospho-N-acetylmuramoyl-L-alanyl-D-glutamyl-meso-2,6-diaminopimeloyl-D-alanyl-D-alanine => H+ + Undecaprenyl-diphospho-N-acetylmuramoyl-(N-acetylglucosamine)-L-ala-D-glu-meso-2,6-diaminopimeloyl-D-ala-D-ala + UDP  (cytosol)
   Genes: NODE_6_length_138939_cov_13_288711_63
   Rhea 31227, 31228; KEGG R05032, R06174; MetaNetX MNXR139325

5. Ethanolamine ammonia-lyase (ETHAAL), EC 4.3.1.7
   Ethanolamine => Acetaldehyde + Ammonium  (cytosol)
   Genes: NODE_6_length_138939_cov_13_288711_81 or (NODE_6_length_138939_cov_13_288711_80 and NODE_6_length_138939_cov_13_288711_81)
   Rhea 15313, 15314; KEGG R00749; MetaNetX MNXR97968

6. Fatty-acid-CoA ligase (decanoate transport via vectoral Co-A coupling) (FACOAL100t2pp)
   ATP [cytosol] + Coenzyme A [cytosol] + Decanoate (n-C10:0) [periplasm] + H+ [periplasm] => AMP [cytosol] + Decanoyl-CoA (n-C10:0CoA) [cytosol] + H+ [cytosol] + Diphosphate [cytosol]
   Genes: NODE_35_length_36797_cov_6_351879_17 or NODE_3_length_159787_cov_11_212385_64 or NODE_73_length_8563_cov_6_565755_1
   MetaNetX MNXR99142

7. Fatty-acid-CoA ligase (dodecanoate transport via vectoral Co-A coupling) (FACOAL120t2pp)
   ATP [cytosol] + Coenzyme A [cytosol] + Dodecanoate (n-C12:0) [periplasm] + H+ [periplasm] => AMP [cytosol] + Dodecanoyl-CoA (n-C12:0CoA) [cytosol] + H+ [cytosol] + Diphosphate [cytosol]
   Genes: NODE_35_length_36797_cov_6_351879_17 or NODE_3_length_159787_cov_11_212385_64 or NODE_73_length_8563_cov_6_565755_1
   MetaNetX MNXR99144

8. Fatty-acid-CoA ligase (tetradecanoate transport via vectoral Co-A coupling) (FACOAL140t2pp)
   ATP [cytosol] + Coenzyme A [cytosol] + H+ [periplasm] + Tetradecanoate (n-C14:0) [periplasm] => AMP [cytosol] + H+ [cytosol] + Diphosphate [cytosol] + Tetradecanoyl-CoA (n-C14:0CoA) [cytosol]
   Genes: NODE_35_length_36797_cov_6_351879_17 or NODE_3_length_159787_cov_11_212385_64 or NODE_73_length_8563_cov_6_565755_1
   MetaNetX MNXR99147

9. Fatty-acid-CoA thioesterase (tetradecanoate) (FACOAE140), EC 3.1.2.2
   H2O + Tetradecanoyl-CoA (n-C14:0CoA) => Coenzyme A + H+ + Tetradecanoate (n-C14:0)  (cytosol)
   Genes: NODE_28_length_46697_cov_10_209674_47
   MetaNetX MNXR99129

10. Fatty-acid-CoA ligase (tetradecenoate transport via vectoral Co-A coupling) (FACOAL141t2pp)
   ATP [cytosol] + Coenzyme A [cytosol] + H+ [periplasm] + Tetradecenoate (n-C14:1) [periplasm] => AMP [cytosol] + H+ [cytosol] + Diphosphate [cytosol] + Tetradecenoyl-CoA (n-C14:1CoA) [cytosol]
   Genes: NODE_35_length_36797_cov_6_351879_17 or NODE_3_length_159787_cov_11_212385_64 or NODE_73_length_8563_cov_6_565755_1
   MetaNetX MNXR99149

11. Fatty-acid-CoA ligase (hexadecanoate transport via vectoral Co-A coupling) (FACOAL160t2pp)
   ATP [cytosol] + Coenzyme A [cytosol] + H+ [periplasm] + Hexadecanoate (n-C16:0) [periplasm] => AMP [cytosol] + H+ [cytosol] + Palmitoyl-CoA (n-C16:0CoA) [cytosol] + Diphosphate [cytosol]
   Genes: NODE_35_length_36797_cov_6_351879_17 or NODE_3_length_159787_cov_11_212385_64 or NODE_73_length_8563_cov_6_565755_1
   Rhea 51716, 51717; MetaNetX MNXR99155

12. Fatty-acid-CoA thioesterase (hexadecanoate) (FACOAE160), EC 3.1.2.2, 3.1.2.22
   H2O + Palmitoyl-CoA (n-C16:0CoA) => Coenzyme A + H+ + Hexadecanoate (n-C16:0)  (cytosol)
   Genes: NODE_28_length_46697_cov_10_209674_47
   Rhea 16645, 16646; KEGG R01274; MetaNetX MNXR99131

13. Fatty-acid-CoA ligase (hexadecenoate transport via vectoral Co-A coupling) (FACOAL161t2pp)
   ATP [cytosol] + Coenzyme A [cytosol] + H+ [periplasm] + Hexadecenoate (n-C16:1) [periplasm] => AMP [cytosol] + H+ [cytosol] + Hexadecenoyl-CoA (n-C16:1CoA) [cytosol] + Diphosphate [cytosol]
   Genes: NODE_35_length_36797_cov_6_351879_17 or NODE_3_length_159787_cov_11_212385_64 or NODE_73_length_8563_cov_6_565755_1
   MetaNetX MNXR99158

14. Fatty-acid-CoA thioesterase (hexadecenoate) (FACOAE161)
   H2O + Hexadecenoyl-CoA (n-C16:1CoA) => Coenzyme A + H+ + Hexadecenoate (n-C16:1)  (cytosol)
   Genes: NODE_28_length_46697_cov_10_209674_47
   MetaNetX MNXR99132

15. Acyl-[acyl-carrier-protein] synthetase  (n-C16:1) (AACPS4)
   Acyl carrier protein + ATP + Hexadecenoate (n-C16:1) => AMP + Cis-hexadec-9-enoyl-[acyl-carrier protein] (n-C16:1) + Diphosphate  (cytosol)
   Genes: NODE_5_length_140338_cov_10_367515_36
   MetaNetX MNXR95143

16. Fatty-acyl-ACP hydrolase (FA161ACPHi), EC 3.1.2.14
   H2O + Cis-hexadec-9-enoyl-[acyl-carrier protein] (n-C16:1) => Acyl carrier protein + H+ + Hexadecenoate (n-C16:1)  (cytosol)
   Genes: NODE_52_length_16155_cov_6_402289_5
   MetaNetX MNXR99103

17. Acyl-[acyl-carrier-protein] synthetase  (n-C14:1) (AACPS2), EC 6.2.1.20
   Acyl carrier protein + ATP + Tetradecenoate (n-C14:1) => AMP + Diphosphate + Cis-tetradec-7-enoyl-[acyl-carrier protein] (n-C14:1)  (cytosol)
   Genes: NODE_5_length_140338_cov_10_367515_36
   MetaNetX MNXR95141

18. Fatty-acyl-ACP hydrolase (FA141ACPHi), EC 3.1.2.14
   H2O + Cis-tetradec-7-enoyl-[acyl-carrier protein] (n-C14:1) => Acyl carrier protein + H+ + Tetradecenoate (n-C14:1)  (cytosol)
   Genes: NODE_52_length_16155_cov_6_402289_5
   MetaNetX MNXR99093

19. Acyl-[acyl-carrier-protein] synthetase  (n-C12:0) (AACPS7), EC 6.2.1.
   Acyl carrier protein + ATP + Dodecanoate (n-C12:0) => AMP + Dodecanoyl-ACP (n-C12:0ACP) + Diphosphate  (cytosol)
   Genes: NODE_5_length_140338_cov_10_367515_36
   MetaNetX MNXR95146

20. Fatty-acyl-ACP hydrolase (FA120ACPHi), EC 3.1.2.21
   Dodecanoyl-ACP (n-C12:0ACP) + H2O => Acyl carrier protein + Dodecanoate (n-C12:0) + H+  (cytosol)
   Genes: NODE_52_length_16155_cov_6_402289_5
   MetaNetX MNXR99087

21. Fatty-acid-CoA ligase (octadecanoate transport via vectoral Co-A coupling) (FACOAL180t2pp)
   ATP [cytosol] + Coenzyme A [cytosol] + H+ [periplasm] + Octadecanoate (n-C18:0) [periplasm] => AMP [cytosol] + H+ [cytosol] + Diphosphate [cytosol] + Stearoyl-CoA (n-C18:0CoA) [cytosol]
   Genes: NODE_35_length_36797_cov_6_351879_17 or NODE_3_length_159787_cov_11_212385_64 or NODE_73_length_8563_cov_6_565755_1
   Rhea 51720, 51721; MetaNetX MNXR99167

22. Fatty-acid-CoA ligase (octadecenoate transport via vectoral Co-A coupling) (FACOAL181t2pp)
   ATP [cytosol] + Coenzyme A [cytosol] + H+ [periplasm] + Octadecenoate (n-C18:1) [periplasm] => AMP [cytosol] + H+ [cytosol] + Octadecenoyl-CoA (n-C18:1CoA) [cytosol] + Diphosphate [cytosol]
   Genes: NODE_35_length_36797_cov_6_351879_17 or NODE_3_length_159787_cov_11_212385_64 or NODE_73_length_8563_cov_6_565755_1
   MetaNetX MNXR99173

23. Fatty-acid-CoA ligase (hexanoate transport via vectoral Co-A coupling) (FACOAL60t2pp)
   ATP [cytosol] + Coenzyme A [cytosol] + H+ [periplasm] + Hexanoate (n-C6:0) [periplasm] => AMP [cytosol] + H+ [cytosol] + Hexanoyl-CoA (n-C6:0CoA) [cytosol] + Diphosphate [cytosol]
   Genes: NODE_35_length_36797_cov_6_351879_17 or NODE_3_length_159787_cov_11_212385_64 or NODE_73_length_8563_cov_6_565755_1
   MetaNetX MNXR99204

24. Fatty-acid-CoA ligase (octanoate transport via vectoral Co-A coupling) (FACOAL80t2pp)
   ATP [cytosol] + Coenzyme A [cytosol] + H+ [periplasm] + Octanoate (n-C8:0) [periplasm] => AMP [cytosol] + H+ [cytosol] + Octanoyl-CoA (n-C8:0CoA) [cytosol] + Diphosphate [cytosol]
   Genes: NODE_35_length_36797_cov_6_351879_17 or NODE_3_length_159787_cov_11_212385_64 or NODE_73_length_8563_cov_6_565755_1
   Rhea 51824, 51825; MetaNetX MNXR99206

25. Fatty-acid-CoA thioesterase (octanoate) (FACOAE80)
   H2O + Octanoyl-CoA (n-C8:0CoA) => Coenzyme A + H+ + Octanoate (n-C8:0)  (cytosol)
   Rhea 30143, 30144; MetaNetX MNXR99140

26. Glucosamine-1-phosphate N-acetyltransferase (G1PACT), EC 2.3.1.157, 2.3.1.4
   Acetyl-CoA + D-Glucosamine 1-phosphate => N-Acetyl-D-glucosamine 1-phosphate + Coenzyme A + H+  (cytosol)
   Genes: NODE_25_length_56993_cov_13_474102_25
   MetaNetX MNXR99841

27. UDP-N-acetylglucosamine diphosphorylase (UAGDP), EC 2.7.7.23
   N-Acetyl-D-glucosamine 1-phosphate + H+ + UTP => Diphosphate + UDP-N-acetyl-D-glucosamine  (cytosol)
   Genes: NODE_25_length_56993_cov_13_474102_25
   MetaNetX MNXR105033

28. UDP-N-acetylglucosamine 1-carboxyvinyltransferase (UAGCVT), EC 2.5.1.7
   Phosphoenolpyruvate + UDP-N-acetyl-D-glucosamine => Phosphate + UDP-N-acetyl-3-O-(1-carboxyvinyl)-D-glucosamine  (cytosol)
   Genes: NODE_8_length_121355_cov_13_225127_45 or NODE_8_length_121355_cov_13_225127_5
   Rhea 18681, 18682; KEGG R00660; MetaNetX MNXR105032

29. UDP-N-acetylenolpyruvoylglucosamine reductase (UAPGR), EC 1.3.1.98
   H+ + Nicotinamide adenine dinucleotide phosphate - reduced + UDP-N-acetyl-3-O-(1-carboxyvinyl)-D-glucosamine => Nicotinamide adenine dinucleotide phosphate + UDP-N-acetylmuramate  (cytosol)
   Genes: NODE_5_length_140338_cov_10_367515_94
   Rhea 12248, 12249; KEGG R03192; MetaNetX MNXR141027

30. UDP-N-acetylmuramoyl-L-alanine synthetase (UAMAS), EC 6.3.2.8
   L-Alanine + ATP + UDP-N-acetylmuramate => ADP + H+ + Phosphate + UDP-N-acetylmuramoyl-L-alanine  (cytosol)
   Genes: NODE_9_length_121057_cov_11_453182_13
   Rhea 23372, 23373; KEGG R03193; MetaNetX MNXR141024

31. UDP-N-acetylmuramoyl-L-alanyl-D-glutamate synthetase (UAMAGS), EC 6.3.2.9
   ATP + D-Glutamate + UDP-N-acetylmuramoyl-L-alanine => ADP + H+ + Phosphate + UDP-N-acetylmuramoyl-L-alanyl-D-glutamate  (cytosol)
   Genes: NODE_5_length_140338_cov_10_367515_96
   Rhea 16429, 16430; KEGG R02783; MetaNetX MNXR105038

32. UDP-N-acetylmuramoyl-L-alanyl-D-glutamyl-meso-2,6-diaminopimelate synthetase (UAAGDS), EC 6.3.2.13
   Meso-2,6-Diaminoheptanedioate + ATP + UDP-N-acetylmuramoyl-L-alanyl-D-glutamate => ADP + H+ + Phosphate + UDP-N-acetylmuramoyl-L-alanyl-D-gamma-glutamyl-meso-2,6-diaminopimelate  (cytosol)
   Genes: NODE_5_length_140338_cov_10_367515_98 or NODE_78_length_5958_cov_4_321204_2
   MetaNetX MNXR105013

33. UTP-glucose-1-phosphate uridylyltransferase (irreversible) (GALUi), EC 2.7.7.64, 2.7.7.9
   D-Glucose 1-phosphate + H+ + UTP => Diphosphate + UDPglucose  (cytosol)
   Genes: NODE_12_length_95021_cov_11_032672_33 or NODE_6_length_138939_cov_13_288711_27
   Rhea 19889, 19890; KEGG R00289; MetaNetX MNXR143121

34. Glutamate racemase (GLUR), EC 5.1.1.3
   D-Glutamate <=> L-Glutamate  (cytosol)
   Genes: NODE_48_length_19540_cov_10_024765_3
   Rhea 12813, 12814; KEGG R00260; MetaNetX MNXR100288

35. Myo-inositol 1-phosphatase (MI1PP), EC 3.1.3.25
   H2O + 1D-myo-Inositol 1-phosphate => Myo-Inositol + Phosphate  (cytosol)
   Genes: NODE_11_length_99085_cov_9_720184_1
   Rhea 27670, 27671; KEGG R01185; MetaNetX MNXR101570

36. Phosphoglucosamine mutase (PGAMT), EC 5.4.2.10
   D-Glucosamine 1-phosphate <=> D-Glucosamine 6-phosphate  (cytosol)
   Rhea 23424, 23425; KEGG R02060; MetaNetX MNXR102526

37. Undecaprenyl-diphosphatase (UDCPDP)
   H2O + Undecaprenyl diphosphate => H+ + Phosphate + Undecaprenyl phosphate  (cytosol)
   Genes: NODE_10_length_103760_cov_13_357474_30 or NODE_17_length_76559_cov_6_851351_13
   Rhea 17069, 17070; MetaNetX MNXR105042

38. Undecaprenyl-diphosphatase (periplasm) (UDCPDPex)
   H2O + Undecaprenyl diphosphate => H+ + Phosphate + Undecaprenyl phosphate  (extracellular space)
   Genes: NODE_17_length_76559_cov_6_851351_13
   Rhea 17069, 17070; MetaNetX MNXR105042

39. Undecaprenyl phosphate transport (external to cytoplasm) (UDCPPtexi)
   Undecaprenyl phosphate [extracellular space] => Undecaprenyl phosphate [cytosol]
   MetaNetX MNXR105045

40. Glutamine-fructose-6-phosphate transaminase (GF6PTA), EC 2.6.1.16
   D-Fructose 6-phosphate + L-Glutamine => D-Glucosamine 6-phosphate + L-Glutamate  (cytosol)
   MetaNetX MNXR100107

Genes: NODE_5_length_140338_cov_10_367515_36, NODE_36_length_35223_cov_11_424629_24, NODE_6_length_138939_cov_13_288711_81, NODE_6_length_138939_cov_13_288711_80, NODE_52_length_16155_cov_6_402289_5, NODE_28_length_46697_cov_10_209674_47, NODE_35_length_36797_cov_6_351879_17, NODE_3_length_159787_cov_11_212385_64, NODE_73_length_8563_cov_6_565755_1, NODE_25_length_56993_cov_13_474102_25, NODE_12_length_95021_cov_11_032672_33, NODE_6_length_138939_cov_13_288711_27, NODE_48_length_19540_cov_10_024765_3, NODE_11_length_99085_cov_9_720184_1, NODE_5_length_140338_cov_10_367515_97, NODE_5_length_140338_cov_10_367515_98, NODE_78_length_5958_cov_4_321204_2, NODE_8_length_121355_cov_13_225127_45, NODE_8_length_121355_cov_13_225127_5, NODE_6_length_138939_cov_13_288711_63, NODE_5_length_140338_cov_10_367515_96, NODE_9_length_121057_cov_11_453182_13, NODE_5_length_140338_cov_10_367515_94, NODE_10_length_103760_cov_13_357474_30, NODE_17_length_76559_cov_6_851351_13, NODE_36_length_35223_cov_11_424629_23